One subsystem of lane122s000517_bin.2.s (franciscozorrilla/soil_auxo), a genome-scale metabolic model of an organism or community that the file does not name: 3 reactions and 3 genes.
The model file names no subsystems; reactions are grouped by the subsystem or pathway that their identifiers have in BiGG, VMH, KEGG or MetaCyc, so a group may be only a fragment of its pathway.

1. A6PAG
   ATP + D-Galactose → ADP + D-Galactose 6-phosphate + H+  (cytosol)

2. D Fructose 1 phosphate D glyceraldehyde 3 phosphate lyase, EC 4.1.2.13
   D-Fructose 1-phosphate ⇌ Dihydroxyacetone phosphate + D-Glyceraldehyde  (cytosol)
   Genes: NODE_4_length_341455_cov_71_317065_201

3. D sorbitol dehydrogenase  D fructose producing, EC 1.1.1.14, 1.1.1.15
   NAD+ + D-Sorbitol → D-Fructose + H+ + NADH  (cytosol)
   Genes: NODE_6_length_251609_cov_69_498104_49 or NODE_8_length_245244_cov_72_634833_209

Subsystem: Fructose and mannose metabolism